Pathway: Methane metabolism - Xenorhabdus bovienii SS-2004
KEGG pathway xbo00680
Organism: Xenorhabdus bovienii SS-2004 (Prokaryotes > Bacteria > Enterobacteria > Xenorhabdus)
Derived from the reference map by orthology, which does not show that the pathway is active here.
Class: Metabolism > Energy metabolism

## Serine biosynthesis, glycerate-3P => serine (module M00020, complete in this genome)
1. 3-Phospho-D-glycerate => 3-Phosphonooxypyruvate. 3-Phospho-D-glycerate + NAD+ <=> 3-Phosphonooxypyruvate + NADH + H+ (R01513, EC 1.1.1.95). Catalysed by D-3-phosphoglycerate dehydrogenase / 2-oxoglutarate reductase: serA (XBJ1_3444).
2. 3-Phosphonooxypyruvate => O-Phospho-L-serine. O-Phospho-L-serine + 2-Oxoglutarate <=> 3-Phosphonooxypyruvate + L-Glutamate (R04173, EC 2.6.1.52). Catalysed by phosphoserine aminotransferase: serC (XBJ1_0817).
3. O-Phospho-L-serine => L-Serine. O-Phospho-L-serine + H2O <=> L-Serine + Orthophosphate (R00582, EC 3.1.3.3). Catalysed by phosphoserine phosphatase: serB (XBJ1_3529).

## Formaldehyde assimilation, xylulose monophosphate pathway (module M00344, partly present)
1. Formaldehyde => Glycerone. Reaction R01440. No gene is listed for this step.
2. Glycerone => Glycerone phosphate. Reaction R01011. No gene is listed for this step.
3. Glycerone phosphate <=> D-Fructose 1,6-bisphosphate. D-Fructose 1,6-bisphosphate <=> Glycerone phosphate + D-Glyceraldehyde 3-phosphate (R01068, EC 4.1.2.13). Catalysed by fructose-bisphosphate aldolase, class II: fbaA (XBJ1_3083).
4. D-Fructose 1,6-bisphosphate => D-Fructose 6-phosphate. D-Fructose 1,6-bisphosphate + H2O <=> D-Fructose 6-phosphate + Orthophosphate (R00762, EC 3.1.3.11). Catalysed by fructose-1,6-bisphosphatase I: fbp (XBJ1_0346).

## Further reactions
Glycine => L-Serine. 5,10-Methylenetetrahydrofolate + Glycine + H2O <=> Tetrahydrofolate + L-Serine (R00945, EC 2.1.2.1). Catalysed by glycine hydroxymethyltransferase: glyA (XBJ1_3033).
2-Phospho-D-glycerate <=> Phosphoenolpyruvate. 2-Phospho-D-glycerate <=> Phosphoenolpyruvate + H2O (R00658, EC 4.2.1.11). Catalysed by enolase 1/2/3: eno (XBJ1_3651).
Phosphoenolpyruvate => Oxaloacetate. Orthophosphate + Oxaloacetate <=> H2O + Phosphoenolpyruvate + CO2 (R00345, EC 4.1.1.31). Catalysed by phosphoenolpyruvate carboxylase: ppc (XBJ1_4275).
Oxaloacetate => (S)-Malate. (S)-Malate + NAD+ <=> Oxaloacetate + NADH + H+ (R00342, EC 1.1.1.37). Catalysed by malate dehydrogenase: mdh (XBJ1_0349).
Acetate <=> Acetyl phosphate. ATP + Acetate <=> ADP + Acetyl phosphate (R00315, EC 2.7.2.1). Catalysed by acetate kinase: ackA (XBJ1_2934).
Acetyl phosphate <=> Acetyl-CoA. Acetyl-CoA + Orthophosphate <=> CoA + Acetyl phosphate (R00230, EC 2.3.1.8). Catalysed by phosphate acetyltransferase: pta (XBJ1_2935).
Acetate <=> Acetyl-CoA. ATP + Acetate + CoA <=> AMP + Diphosphate + Acetyl-CoA (R00235, EC 6.2.1.1). Catalysed by acetyl-CoA synthetase: acs (XBJ1_0050).
(2R)-3-Sulfolactate => 3-Sulfopyruvate. (2R)-3-Sulfolactate + NAD+ <=> 3-Sulfopyruvate + NADH + H+ (R07136, EC 1.1.1.37). Catalysed by malate dehydrogenase: mdh.
D-Fructose 6-phosphate => D-Fructose 1,6-bisphosphate. ATP + D-Fructose 6-phosphate <=> ADP + D-Fructose 1,6-bisphosphate (R00756, EC 2.7.1.11). Catalysed by 6-phosphofructokinase 1: pfkA (XBJ1_4302).
L-Serine => 5,10-Methylenetetrahydromethanopterin. L-Serine + 5,6,7,8-Tetrahydromethanopterin <=> 5,10-Methylenetetrahydromethanopterin + Glycine + H2O (R09099, EC 2.1.2.1). Catalysed by glycine hydroxymethyltransferase: glyA.
2-Phospho-D-glycerate <=> 3-Phospho-D-glycerate (R01518, EC 5.4.2.11). Catalysed by 2,3-bisphosphoglycerate-dependent phosphoglycerate mutase: gpmA (XBJ1_1038); 2,3-bisphosphoglycerate-dependent phosphoglycerate mutase: ytjC (XBJ1_3521).
Pyruvate => Phosphoenolpyruvate. ATP + Pyruvate + H2O <=> AMP + Phosphoenolpyruvate + Orthophosphate (R00199, EC 2.7.9.2). Catalysed by pyruvate, water dikinase: pps (XBJ1_2510).
S-(Hydroxymethyl)glutathione => S-Formylglutathione. S-(Hydroxymethyl)glutathione + NAD+ <=> S-Formylglutathione + NADH + H+ (R06983, EC 1.1.1.284). Catalysed by S-(hydroxymethyl)glutathione dehydrogenase / alcohol dehydrogenase: adhC (XBJ1_3896).
S-Formylglutathione => Formate. S-Formylglutathione + H2O <=> Formate + Glutathione (R00527, EC 3.1.2.12). Catalysed by S-formylglutathione hydrolase: yaiM (XBJ1_3897).

## Modules complete in this genome
Serine biosynthesis, glycerate-3P => serine (M00020)
